A KEGG organism pathway
Organism: Klebsiella pasteurii (Prokaryotes > Bacteria > Enterobacteria > Klebsiella)
The steps and any description are KEGG's general ones. This genome's genes are matched to them by orthology.

Reaction sequence 1
Step 1: Pyruvate => (S)-2-Acetolactate. (S)-2-Acetolactate + CO2 <=> 2 Pyruvate (R00226, EC 2.2.1.6). Catalysed by acetolactate synthase I/II/III large subunit: LUW96_02515, ilvB (LUW96_06345), ilvG (LUW96_07420), ilvI (LUW96_11140), alsS (LUW96_23165); acetolactate synthase I/III small subunit: ilvN (LUW96_06340), ilvN (LUW96_11145); acetolactate synthase II small subunit: ilvM (LUW96_07425).
Step 2: (S)-2-Acetolactate <=> 3-Hydroxy-3-methyl-2-oxobutanoic acid (R05071, EC 1.1.1.86). Catalysed by ketol-acid reductoisomerase: ilvC (LUW96_07450).
Step 3: 3-Hydroxy-3-methyl-2-oxobutanoic acid => (R)-2,3-Dihydroxy-3-methylbutanoate. (R)-2,3-Dihydroxy-3-methylbutanoate + NADP+ <=> 3-Hydroxy-3-methyl-2-oxobutanoic acid + NADPH + H+ (R04440, EC 1.1.1.86). Catalysed by ketol-acid reductoisomerase: ilvC.
  Alternative to steps 2-3: (S)-2-Acetolactate => (R)-2,3-Dihydroxy-3-methylbutanoate. (R)-2,3-Dihydroxy-3-methylbutanoate + NADP+ <=> (S)-2-Acetolactate + NADPH + H+ (R04439, EC 1.1.1.86). Catalysed by ketol-acid reductoisomerase: ilvC.
Step 4: (R)-2,3-Dihydroxy-3-methylbutanoate => 3-Methyl-2-oxobutanoic acid. (R)-2,3-Dihydroxy-3-methylbutanoate <=> 3-Methyl-2-oxobutanoic acid + H2O (R04441, EC 4.2.1.9). Catalysed by dihydroxy-acid dehydratase: ilvD (LUW96_07435).
Step 5: 3-Methyl-2-oxobutanoic acid <=> L-Valine. L-Valine + 2-Oxoglutarate <=> 3-Methyl-2-oxobutanoic acid + L-Glutamate (R01214, EC 2.6.1.42). Catalysed by branched-chain amino acid aminotransferase: LUW96_07430.
Step 6: New starting compound: 2-Oxobutanoate => (S)-2-Aceto-2-hydroxybutanoate. Pyruvate + 2-Oxobutanoate <=> (S)-2-Aceto-2-hydroxybutanoate + CO2 (R08648, EC 2.2.1.6). Catalysed by acetolactate synthase I/II/III large subunit: LUW96_02515, ilvB, ilvG, ilvI, alsS; acetolactate synthase I/III small subunit: ilvN; acetolactate synthase II small subunit: ilvM.
Step 7: (S)-2-Aceto-2-hydroxybutanoate <=> (R)-3-Hydroxy-3-methyl-2-oxopentanoate (R05069, EC 1.1.1.86). Catalysed by ketol-acid reductoisomerase: ilvC.
Step 8: (R)-3-Hydroxy-3-methyl-2-oxopentanoate => (R)-2,3-Dihydroxy-3-methylpentanoate. (R)-2,3-Dihydroxy-3-methylpentanoate + NADP+ <=> (R)-3-Hydroxy-3-methyl-2-oxopentanoate + NADPH + H+ (R05068, EC 1.1.1.86). Catalysed by ketol-acid reductoisomerase: ilvC.
Step 9: (R)-2,3-Dihydroxy-3-methylpentanoate => (S)-3-Methyl-2-oxopentanoic acid. (R)-2,3-Dihydroxy-3-methylpentanoate <=> (S)-3-Methyl-2-oxopentanoic acid + H2O (R05070, EC 4.2.1.9). Catalysed by dihydroxy-acid dehydratase: ilvD.
Step 10: (S)-3-Methyl-2-oxopentanoic acid <=> L-Isoleucine. L-Isoleucine + 2-Oxoglutarate <=> (S)-3-Methyl-2-oxopentanoic acid + L-Glutamate (R02199, EC 2.6.1.42). Catalysed by branched-chain amino acid aminotransferase: LUW96_07430.

Reaction sequence 2
Step 1: Oxaloacetate + Acetyl-CoA => Citrate. Citrate + CoA <=> Acetyl-CoA + H2O + Oxaloacetate (R00351, EC 2.3.3.1). Catalysed by citrate synthase: gltA (LUW96_15295), LUW96_25800.
Step 2: Citrate => Isocitrate. Citrate <=> cis-Aconitate + H2O (R01325, EC 4.2.1.3). Catalysed by aconitate hydratase: LUW96_10850, acnA (LUW96_18770); aconitate hydratase 2 / 2-methylisocitrate dehydratase: acnB (LUW96_11350), acnB (LUW96_17225). Then: Isocitrate <=> cis-Aconitate + H2O (R01900, EC 4.2.1.3). Catalysed by aconitate hydratase: LUW96_10850, acnA; aconitate hydratase 2 / 2-methylisocitrate dehydratase: acnB. Alternatively: Citrate <=> Isocitrate (R01324, EC 4.2.1.3). Catalysed by aconitate hydratase: LUW96_10850, acnA; aconitate hydratase 2 / 2-methylisocitrate dehydratase: acnB.
Step 3: Isocitrate => 2-Oxoglutarate. Isocitrate + NADP+ <=> Oxalosuccinate + NADPH + H+ (R01899, EC 1.1.1.42). Catalysed by isocitrate dehydrogenase: icd (LUW96_18170). Then: Oxalosuccinate <=> 2-Oxoglutarate + CO2 (R00268, EC 1.1.1.42). Catalysed by isocitrate dehydrogenase: icd. Alternatively: Isocitrate + NADP+ <=> 2-Oxoglutarate + CO2 + NADPH + H+ (R00267, EC 1.1.1.42). Catalysed by isocitrate dehydrogenase: icd.

Reaction sequence 3
Step 1: L-Glutamate => N-Acetyl-L-glutamate. Acetyl-CoA + L-Glutamate <=> CoA + N-Acetyl-L-glutamate (R00259, EC 2.3.1.1). Catalysed by amino-acid N-acetyltransferase: argA (LUW96_01655).
Step 2: N-Acetyl-L-glutamate => N-Acetyl-L-glutamate 5-phosphate. ATP + N-Acetyl-L-glutamate <=> ADP + N-Acetyl-L-glutamate 5-phosphate (R02649, EC 2.7.2.8). Catalysed by acetylglutamate kinase: argB (LUW96_07320).
Step 3: N-Acetyl-L-glutamate 5-phosphate => N-Acetyl-L-glutamate 5-semialdehyde. N-Acetyl-L-glutamate 5-semialdehyde + Orthophosphate + NADP+ <=> N-Acetyl-L-glutamate 5-phosphate + NADPH + H+ (R03443, EC 1.2.1.38). Catalysed by N-acetyl-gamma-glutamyl-phosphate reductase: argC (LUW96_07315).
Step 4: N-Acetyl-L-glutamate 5-semialdehyde => N-Acetylornithine. N-Acetylornithine + 2-Oxoglutarate <=> N-Acetyl-L-glutamate 5-semialdehyde + L-Glutamate (R02283, EC 2.6.1.11). Catalysed by acetylornithine/N-succinyldiaminopimelate aminotransferase: LUW96_04515.
Step 5: N-Acetylornithine => L-Ornithine. N-Acetylornithine + H2O <=> Acetate + L-Ornithine (R00669, EC 3.5.1.16). Catalysed by acetylornithine deacetylase: argE (LUW96_07310), argE (LUW96_19735), argE (LUW96_25010).

Reaction sequence 4
Step 1: 3-Methyl-2-oxobutanoic acid + Acetyl-CoA => alpha-Isopropylmalate. alpha-Isopropylmalate + CoA <=> Acetyl-CoA + 3-Methyl-2-oxobutanoic acid + H2O (R01213, EC 2.3.3.13). Catalysed by 2-isopropylmalate synthase: leuA (LUW96_00575), leuA (LUW96_11130).
Step 2: alpha-Isopropylmalate => (2R,3S)-3-Isopropylmalate. alpha-Isopropylmalate <=> 2-Isopropylmaleate + H2O (R03968, EC 4.2.1.33). Catalysed by 3-isopropylmalate/(R)-2-methylmalate dehydratase large subunit: leuC (LUW96_11120); 3-isopropylmalate/(R)-2-methylmalate dehydratase small subunit: leuD (LUW96_11115). Then: (2R,3S)-3-Isopropylmalate <=> 2-Isopropylmaleate + H2O (R04001, EC 4.2.1.33). Catalysed by 3-isopropylmalate/(R)-2-methylmalate dehydratase large subunit: leuC; 3-isopropylmalate/(R)-2-methylmalate dehydratase small subunit: leuD.
Step 3: (2R,3S)-3-Isopropylmalate => 4-Methyl-2-oxopentanoate. (2R,3S)-3-Isopropylmalate + NAD+ <=> (2S)-2-Isopropyl-3-oxosuccinate + NADH + H+ (R04426, EC 1.1.1.85). Catalysed by 3-isopropylmalate dehydrogenase: leuB (LUW96_11125). Then: 4-Methyl-2-oxopentanoate + CO2 <=> (2S)-2-Isopropyl-3-oxosuccinate (R01652). Non-enzymatic.

Reaction sequence 5
Step 1: Pyruvate + Thiamin diphosphate => 2-(alpha-Hydroxyethyl)thiamine diphosphate. Pyruvate + Thiamin diphosphate <=> 2-(alpha-Hydroxyethyl)thiamine diphosphate + CO2 (R00014, EC 1.2.4.1, 2.2.1.6). Catalysed by pyruvate dehydrogenase E1 component: aceE (LUW96_11320); acetolactate synthase I/II/III large subunit: LUW96_02515, ilvB, ilvG, ilvI, alsS; acetolactate synthase I/III small subunit: ilvN; acetolactate synthase II small subunit: ilvM.
Step 2: 2-(alpha-Hydroxyethyl)thiamine diphosphate + Enzyme N6-(lipoyl)lysine <=> [Dihydrolipoyllysine-residue acetyltransferase] S-acetyldihydrolipoyllysine + Thiamin diphosphate (R03270, EC 1.2.4.1). Catalysed by pyruvate dehydrogenase E1 component: aceE.
Step 3: [Dihydrolipoyllysine-residue acetyltransferase] S-acetyldihydrolipoyllysine => Acetyl-CoA + Enzyme N6-(dihydrolipoyl)lysine. Acetyl-CoA + Enzyme N6-(dihydrolipoyl)lysine <=> CoA + [Dihydrolipoyllysine-residue acetyltransferase] S-acetyldihydrolipoyllysine (R02569, EC 2.3.1.12). Catalysed by pyruvate dehydrogenase E2 component (dihydrolipoyllysine-residue acetyltransferase): aceF (LUW96_11325), LUW96_20980.
  Alternative to steps 1-3: Pyruvate => Acetyl-CoA. Pyruvate + CoA + NAD+ <=> Acetyl-CoA + CO2 + NADH + H+ (R00209, EC 1.2.1.104). Catalysed by pyruvate dehydrogenase E1 component: aceE; dihydrolipoyl dehydrogenase: lpdA (LUW96_11330), lpdA (LUW96_20975); pyruvate dehydrogenase E2 component (dihydrolipoyllysine-residue acetyltransferase): aceF, LUW96_20980. Alternatively: 2 Reduced ferredoxin + Acetyl-CoA + CO2 + 2 H+ <=> 2 Oxidized ferredoxin + Pyruvate + CoA (R01196, EC 1.2.7.1). Catalysed by pyruvate-ferredoxin/flavodoxin oxidoreductase: nifJ (LUW96_19555), nifJ (LUW96_25460). Alternatively: Pyruvate + CoA + Oxidized flavodoxin <=> Acetyl-CoA + CO2 + Reduced flavodoxin (R10866, EC 1.2.8.1). Catalysed by pyruvate-ferredoxin/flavodoxin oxidoreductase: nifJ.
Step 4: Enzyme N6-(dihydrolipoyl)lysine => Enzyme N6-(lipoyl)lysine. Enzyme N6-(dihydrolipoyl)lysine + NAD+ <=> Enzyme N6-(lipoyl)lysine + NADH + H+ (R07618, EC 1.8.1.4). Catalysed by dihydrolipoyl dehydrogenase: lpdA.

Reaction sequence 6 (genes listed for only part of it)
Step 1: L-Aspartate => 4-Phospho-L-aspartate. ATP + L-Aspartate <=> ADP + 4-Phospho-L-aspartate (R00480, EC 2.7.2.4). Catalysed by aspartate kinase: lysC (LUW96_08315).
Step 2: 4-Phospho-L-aspartate => L-Aspartate 4-semialdehyde. L-Aspartate 4-semialdehyde + Orthophosphate + NADP+ <=> 4-Phospho-L-aspartate + NADPH + H+ (R02291, EC 1.2.1.11). Catalysed by aspartate-semialdehyde dehydrogenase: asd (LUW96_04765).
Step 3: L-Aspartate 4-semialdehyde => L-2,4-Diaminobutanoate. L-Glutamate + L-Aspartate 4-semialdehyde <=> 2-Oxoglutarate + L-2,4-Diaminobutanoate (R06977, EC 2.6.1.76). Catalysed by diaminobutyrate-2-oxoglutarate transaminase: LUW96_20855.
Step 4: L-2,4-Diaminobutanoate => N(gamma)-Acetyldiaminobutyrate. Reaction R06978. No gene is listed for this step.
Step 5: N(gamma)-Acetyldiaminobutyrate => Ectoine. Reaction R06979. No gene is listed for this step.

Reaction sequence 7 (genes listed for only part of it)
Step 1: Pyruvate => (R)-2-Methylmalate. Reaction R07399. No gene is listed for this step.
Step 2: (R)-2-Methylmalate => 2-Methylmaleate. (R)-2-Methylmalate <=> 2-Methylmaleate + H2O (R03896, EC 4.2.1.35). Catalysed by 3-isopropylmalate/(R)-2-methylmalate dehydratase large subunit: leuC; 3-isopropylmalate/(R)-2-methylmalate dehydratase small subunit: leuD.
Step 3: 2-Methylmaleate => D-erythro-3-Methylmalate. 2-Methylmaleate + H2O <=> D-erythro-3-Methylmalate (R03898, EC 4.2.1.35). Catalysed by 3-isopropylmalate/(R)-2-methylmalate dehydratase large subunit: leuC; 3-isopropylmalate/(R)-2-methylmalate dehydratase small subunit: leuD.
Step 4: D-erythro-3-Methylmalate => 2-Oxobutanoate. 2-Oxobutanoate + CO2 + NADH + H+ <=> D-erythro-3-Methylmalate + NAD+ (R00994, EC 1.1.1.85). Catalysed by 3-isopropylmalate dehydrogenase: leuB.

Further reactions
  2-Oxoglutarate <=> L-Glutamate. L-Alanine + 2-Oxoglutarate <=> Pyruvate + L-Glutamate (R00258, EC 2.6.1.2). Catalysed by alanine-synthesizing transaminase: alaA (LUW96_27040).
  Links 2-Oxoglutarate + L-Phenylalanine and L-Glutamate + Phenylpyruvate. L-Phenylalanine + 2-Oxoglutarate <=> Phenylpyruvate + L-Glutamate (R00694, EC 2.6.1.1). Catalysed by aspartate aminotransferase: LUW96_17050; aspartate aminotransferase: LUW96_16830.
  Links 2-Oxoglutarate + L-Tyrosine and L-Glutamate + 3-(4-Hydroxyphenyl)pyruvate. L-Tyrosine + 2-Oxoglutarate <=> 3-(4-Hydroxyphenyl)pyruvate + L-Glutamate (R00734, EC 2.6.1.1). Catalysed by aspartate aminotransferase: LUW96_17050; aspartate aminotransferase: LUW96_16830.
  2-Oxoglutarate => Succinyl-CoA. 2-Oxoglutarate + CoA + NAD+ <=> Succinyl-CoA + CO2 + NADH + H+ (R08549, EC 1.2.1.105). Catalysed by 2-oxoglutarate dehydrogenase E1 component: sucA (LUW96_15320); dihydrolipoyl dehydrogenase: lpdA; 2-oxoglutarate dehydrogenase E2 component (dihydrolipoamide succinyltransferase): odhB (LUW96_15325).
  2-Oxoadipate => Glutaryl-CoA. 2-Oxoadipate + CoA + NAD+ <=> Glutaryl-CoA + CO2 + NADH + H+ (R01933, EC 1.2.1.-). Catalysed by dihydrolipoyl dehydrogenase: lpdA; 2-oxoglutarate dehydrogenase E2 component (dihydrolipoamide succinyltransferase): odhB.
  (S)-2-Acetolactate => (R)-Acetoin. (S)-2-Acetolactate <=> (R)-Acetoin + CO2 (R02948, EC 4.1.1.5). Catalysed by acetolactate decarboxylase: budA (LUW96_23160).
  3-Methyl-2-oxobutanoic acid => 2-Methylpropanoyl-CoA. 3-Methyl-2-oxobutanoic acid + CoA + NAD+ <=> 2-Methylpropanoyl-CoA + CO2 + NADH + H+ (R01210, EC 1.2.1.25). Catalysed by dihydrolipoyl dehydrogenase: lpdA.
  2-Oxobutanoate <=> (S)-2-Aminobutanoate. (S)-2-Aminobutanoate + 2-Oxoglutarate <=> 2-Oxobutanoate + L-Glutamate (R10991, EC 2.6.1.42). Catalysed by branched-chain amino acid aminotransferase: LUW96_07430.
  (S)-3-Methyl-2-oxopentanoic acid => (S)-2-Methylbutanoyl-CoA. (S)-3-Methyl-2-oxopentanoic acid + CoA + NAD+ <=> (S)-2-Methylbutanoyl-CoA + CO2 + NADH + H+ (R03171, EC 1.2.1.25). Catalysed by dihydrolipoyl dehydrogenase: lpdA.
  Oxaloacetate <=> L-Aspartate. L-Aspartate + 2-Oxoglutarate <=> Oxaloacetate + L-Glutamate (R00355, EC 2.6.1.1). Catalysed by aspartate aminotransferase: LUW96_17050; aspartate aminotransferase: LUW96_16830.
  alpha-Isopropylmalate => (2R,3S)-3-Isopropylmalate. (2R,3S)-3-Isopropylmalate <=> alpha-Isopropylmalate (R10170, EC 4.2.1.33). Catalysed by 3-isopropylmalate/(R)-2-methylmalate dehydratase large subunit: leuC; 3-isopropylmalate/(R)-2-methylmalate dehydratase small subunit: leuD.
  (2R,3S)-3-Isopropylmalate => 4-Methyl-2-oxopentanoate. (2R,3S)-3-Isopropylmalate + NAD+ <=> 4-Methyl-2-oxopentanoate + CO2 + NADH + H+ (R10052, EC 1.1.1.85). Catalysed by 3-isopropylmalate dehydrogenase: leuB.
  4-Methyl-2-oxopentanoate <=> L-Leucine. L-Leucine + 2-Oxoglutarate <=> 4-Methyl-2-oxopentanoate + L-Glutamate (R01090, EC 2.6.1.42). Catalysed by branched-chain amino acid aminotransferase: LUW96_07430.
  4-Methyl-2-oxopentanoate => 3-Methylbutanoyl-CoA. 4-Methyl-2-oxopentanoate + CoA + NAD+ <=> 3-Methylbutanoyl-CoA + CO2 + NADH + H+ (R01651, EC 1.2.1.25). Catalysed by dihydrolipoyl dehydrogenase: lpdA.
  2-(2'-Methylthio)ethylmalic acid <=> 3-(2'-Methylthio)ethylmalic acid (R08620, EC 4.2.1.170). Catalysed by 3-isopropylmalate/(R)-2-methylmalate dehydratase large subunit: leuC.
  Links 2-Oxo-5-methylthiopentanoic acid and Homomethionine. 2-Oxo-5-methylthiopentanoic acid + L-Amino acid <=> Homomethionine + 2-Oxo acid (R08622, EC 2.6.1.-). Catalysed by branched-chain amino acid aminotransferase: LUW96_07430.
  2-(3'-Methylthio)propylmalic acid <=> 3-(3'-Methylthio)propylmalic acid (R08624, EC 4.2.1.170). Catalysed by 3-isopropylmalate/(R)-2-methylmalate dehydratase large subunit: leuC.
  Links 2-Oxo-6-methylthiohexanoic acid and Dihomomethionine. 2-Oxo-6-methylthiohexanoic acid + L-Amino acid <=> Dihomomethionine + 2-Oxo acid (R08626, EC 2.6.1.-). Catalysed by branched-chain amino acid aminotransferase: LUW96_07430.
  2-(4'-Methylthio)butylmalic acid <=> 3-(4'-Methylthio)butylmalic acid (R08628, EC 4.2.1.170). Catalysed by 3-isopropylmalate/(R)-2-methylmalate dehydratase large subunit: leuC.
  2-(5'-Methylthio)pentylmalic acid <=> 3-(5'-Methylthio)pentylmalic acid (R08634, EC 4.2.1.170). Catalysed by 3-isopropylmalate/(R)-2-methylmalate dehydratase large subunit: leuC.
  2-(6'-Methylthio)hexylmalic acid <=> 3-(6'-Methylthio)hexylmalic acid (R08641, EC 4.2.1.170). Catalysed by 3-isopropylmalate/(R)-2-methylmalate dehydratase large subunit: leuC.
  2-(7'-Methylthio)heptylmalic acid <=> 3-(7'-Methylthio)heptylmalic acid (R08645, EC 4.2.1.170). Catalysed by 3-isopropylmalate/(R)-2-methylmalate dehydratase large subunit: leuC.

Name of this pathway: 2-Oxocarboxylic acid metabolism - Klebsiella pasteurii
KEGG pathway kpas01210
Class: Pathway map

Modules complete in this genome
  Valine/isoleucine biosynthesis, pyruvate => valine / 2-oxobutanoate => isoleucine (M00019)
  Ornithine biosynthesis, glutamate => ornithine (M00028)
  Citrate cycle, first carbon oxidation, oxaloacetate => 2-oxoglutarate (M00010)
  Citrate cycle, second carbon oxidation, 2-oxoglutarate => oxaloacetate (M00011)
  Leucine biosynthesis, 2-oxoisovalerate => 2-oxoisocaproate (M00432)
  Pyruvate oxidation, pyruvate => acetyl-CoA (M00307)
